One subsystem of Salmonella_SEED_model (hariszaf/Salmonella-infantis-GEM), a genome-scale metabolic model of an organism or community that the file does not name: 3 reactions and 3 genes.
The model file names no subsystems; reactions are grouped by the subsystem or pathway that their identifiers have in BiGG, VMH, KEGG or MetaCyc, so a group may be only a fragment of its pathway.

1. Biotin sulfoxide reductase
   NADPH + H+ + d-biotin d-sulfoxide <=> H2O + NADP + BIOT  (cytosol_0)
   Genes: fig|6666666.963724.peg.2023

2. 6 Carboxyhexanoyl CoA L alanine C carboxyhexanoyltransferase decarboxylating, EC 2.3.1.47
   L-Alanine + H+ + Pimeloyl-CoA => CoA + CO2 + 8-Amino-7-oxononanoate  (cytosol_0)
   Genes: fig|6666666.963724.peg.4253

3. S-Adenosyl-L-methionine:8-amino-7-oxononanoate aminotransferase, EC 2.6.1.62
   S-Adenosyl-L-methionine + 8-Amino-7-oxononanoate <=> 7-8-Diaminononanoate + S-Adenosyl-4-methylthio-2-oxobutanoate  (cytosol_0)
   Genes: fig|6666666.963724.peg.4251

Subsystem: Biotin metabolism